A KEGG organism pathway
Organism: Halotia branconii (Prokaryotes > Bacteria > Cyanobacteriota > Halotia)
Genes are placed on KEGG's reference pathway by orthology. The organism may not use every step.

[Reaction sequence 1]
Step 1: Nitrate => Nitrite. Nitrite + H2O + 2 Oxidized ferredoxin <=> Nitrate + 2 Reduced ferredoxin (R00791, EC 1.7.7.2). Catalysed by ferredoxin-nitrate reductase: QI031_11565.
Step 2: Nitrite => Ammonia. Ammonia + 2 H2O + 6 Oxidized ferredoxin <=> Nitrite + 6 Reduced ferredoxin + 6 H+ (R00790, EC 1.7.7.1). Catalysed by ferredoxin-nitrite reductase: QI031_11555, cobG (QI031_16520).

[Further reactions]
- Nitrogen => Ammonia. 16 ATP + Nitrogen + 8 Reduced ferredoxin + 8 H+ + 16 H2O <=> 16 Orthophosphate + 16 ADP + 8 Oxidized ferredoxin + 2 Ammonia + Hydrogen (R05185, EC 1.18.6.1). Catalysed by nitrogenase molybdenum-iron protein alpha chain: nifD (QI031_04215); nitrogenase iron protein NifH: nifH (QI031_04220); nitrogenase molybdenum-iron protein beta chain: nifK (QI031_04080).

Name of this pathway: Nitrogen cycle - Halotia branconii
KEGG pathway hbq01310
Class: Pathway map

[Modules complete in this genome]
- Assimilatory nitrate reduction, nitrate => ammonia (M00531)
- Nitrogen fixation, nitrogen => ammonia (M00175)
